A KEGG organism pathway
Organism: Xanthomonas sp. ISO98C4 (Prokaryotes > Bacteria > other Gammaproteobacteria > Xanthomonas)
Projected from a reference pathway through KEGG orthologs, so not all of it need apply to this organism.
Only part of this genome's gene assignments is listed here.

Reaction sequence 1 (genes listed for only part of it):
(1) GTP => Formamidopyrimidine nucleoside triphosphate. GTP + H2O <=> Formamidopyrimidine nucleoside triphosphate (R00428, EC 3.5.4.16). Catalysed by GTP cyclohydrolase IA: AC801_21605.
(2) Formamidopyrimidine nucleoside triphosphate => 2,5-Diaminopyrimidine nucleoside triphosphate. Formamidopyrimidine nucleoside triphosphate + H2O <=> 2,5-Diaminopyrimidine nucleoside triphosphate + Formate (R05046, EC 3.5.4.16). Catalysed by GTP cyclohydrolase IA: AC801_21605.
(3) 2,5-Diaminopyrimidine nucleoside triphosphate <=> 2,5-Diamino-6-(5'-triphosphoryl-3',4'-trihydroxy-2'-oxopentyl)-amino-4-oxopyrimidine (R05048, EC 3.5.4.16). Catalysed by GTP cyclohydrolase IA: AC801_21605.
(4) 2,5-Diamino-6-(5'-triphosphoryl-3',4'-trihydroxy-2'-oxopentyl)-amino-4-oxopyrimidine => 7,8-Dihydroneopterin 3'-triphosphate. 7,8-Dihydroneopterin 3'-triphosphate + H2O <=> 2,5-Diamino-6-(5'-triphosphoryl-3',4'-trihydroxy-2'-oxopentyl)-amino-4-oxopyrimidine (R04639, EC 3.5.4.16). Catalysed by GTP cyclohydrolase IA: AC801_21605.
(5) 7,8-Dihydroneopterin 3'-triphosphate => 6-Carboxy-5,6,7,8-tetrahydropterin. 7,8-Dihydroneopterin 3'-triphosphate + H2O <=> 6-Carboxy-5,6,7,8-tetrahydropterin + Acetaldehyde + Triphosphate (R09959, EC 4.1.2.50). Catalysed by 6-pyruvoyltetrahydropterin/6-carboxytetrahydropterin synthase: AC801_18140.
(6) 6-Carboxy-5,6,7,8-tetrahydropterin => 7-Carboxy-7-carbaguanine. Reaction R10002.
(7) 7-Carboxy-7-carbaguanine => 7-Cyano-7-carbaguanine. Reaction R09978.
(8) 7-Cyano-7-carbaguanine => 7-Aminomethyl-7-carbaguanine. Reaction R07605.

Further reactions:
7,8-Dihydroneopterin 3'-triphosphate => 7,8-Dihydroneopterin. 7,8-Dihydroneopterin 3'-triphosphate + 3 H2O <=> 7,8-Dihydroneopterin + 3 Orthophosphate (R04620, EC 3.1.3.1). Catalysed by alkaline phosphatase: AC801_13760; alkaline phosphatase D: AC801_20740.
7,8-Dihydroneopterin => 6-(Hydroxymethyl)-7,8-dihydropterin. 7,8-Dihydroneopterin <=> Glycolaldehyde + 6-(Hydroxymethyl)-7,8-dihydropterin (R03504, EC 4.1.2.25). Catalysed by 7,8-dihydroneopterin aldolase/epimerase/oxygenase: AC801_19320.
7,8-Dihydroneopterin 3'-triphosphate => 6-Pyruvoyltetrahydropterin. 7,8-Dihydroneopterin 3'-triphosphate <=> 6-Pyruvoyltetrahydropterin + Triphosphate (R04286, EC 4.2.3.12). Catalysed by 6-pyruvoyltetrahydropterin/6-carboxytetrahydropterin synthase: AC801_18140.
7,8-Dihydroneopterin => 7,8-Dihydroxanthopterin. 7,8-Dihydroneopterin + Oxygen <=> 7,8-Dihydroxanthopterin + Formate + Glycolaldehyde (R11037, EC 1.13.11.81). Catalysed by 7,8-dihydroneopterin aldolase/epimerase/oxygenase: AC801_19320.
7,8-Dihydroneopterin <=> 7,8-Dihydromonapterin (R11073, EC 5.1.99.8). Catalysed by 7,8-dihydroneopterin aldolase/epimerase/oxygenase: AC801_19320.
4a-Hydroxytetrahydrobiopterin => Dihydrobiopterin. 4a-Hydroxytetrahydrobiopterin <=> Dihydrobiopterin + H2O (R04734, EC 4.2.1.96). Catalysed by 4a-hydroxytetrahydrobiopterin dehydratase: AC801_11230.
Molybdoenzyme molybdenum cofactor => Cytidylyl molybdenum cofactor. Molybdoenzyme molybdenum cofactor + CTP <=> Cytidylyl molybdenum cofactor + Diphosphate (R11582, EC 2.7.7.76). Catalysed by molybdenum cofactor cytidylyltransferase: AC801_14400.

The pathway described above: Folate biosynthesis - Xanthomonas sp. ISO98C4
KEGG pathway xan00790
Class: Metabolism > Metabolism of cofactors and vitamins

Modules complete in this genome:
PreQ1 biosynthesis, GTP => 7-Aminomethyl-7-deazaguanine (M00988)
